Valine, leucine and isoleucine degradation in an organism or community that the file does not name
Subsystem of iAN1128_hydrogen (SBGlab/PROMICON), a genome-scale metabolic model of an organism or community that the file does not name. It holds 15 reactions and 52 genes.
The model file names no subsystems; reactions are grouped by the subsystem or pathway that their identifiers have in BiGG, VMH, KEGG or MetaCyc, so a group may be only a fragment of its pathway.

- NAD + (2S,3S)-3-Hydroxy-2-methylbutanoyl-CoA ⇌ NADH + 2-Methylacetoacetyl-CoA + 2 H in the cytosol. (2S,3S)-3-hydroxy-2-methylbutanoyl-CoANAD+ oxidoreductase, encoded by RPA0818 or RPA3717.
- Acetyl-CoA + Propanoyl-CoA ⇌ CoA + 2-Methylacetoacetyl-CoA in the cytosol. Propanoyl-CoAacetyl-CoA C-acyltransferase, encoded by RPA0531 or RPA0817 or RPA1703 or RPA1756 or RPA2304 or RPA3194 or RPA3466 or RPA3715 or RPA4346.
- 2-Oxoglutarate + L-Isoleucine ⇌ (S)-3-Methyl-2-oxopentanoicacid + L-Glutamate in the cytosol. L-Isoleucine2-oxoglutarate aminotransferase, encoded by RPA4370 or RPA4593.
- 2-Oxoglutarate + L-Leucine ⇌ 4-Methyl-2-oxopentanoate + L-Glutamate in the cytosol. L-Leucine2-oxoglutarate aminotransferase, encoded by RPA4370 or RPA4593.
- 2-Oxoglutarate + L-Valine ⇌ 3-Methyl-2-oxobutanoicacid + L-Glutamate in the cytosol. L-Valine2-oxoglutarate aminotransferase, encoded by RPA4370 or RPA4593.
- (R)-Methylmalonyl-CoA ⇌ Succinyl-CoA in the cytosol. (R)-2-Methyl-3-oxopropanoyl-CoA CoA-carbonylmutase, encoded by RPA1835 or RPA1837.
- (2S,3S)-3-Hydroxy-2-methylbutanoyl-CoA ⇌ 2-Methylbut-2-enoyl-CoA + H2O + H in the cytosol. (2S,3S)-3-Hydroxy-2-methylbutanoyl-CoA hydro-liase, encoded by RPA0484 or RPA0818 or RPA0957 or RPA1411 or RPA1758 or RPA1761 or RPA1811 or RPA2316 or RPA3305 or RPA3717 or RPA3795 or RPA4321.
- NAD + CoA + 2-Methyl-3-oxopropanoate → NADH + Propanoyl-CoA + CO2 in the cytosol. 2-Methyl-3-oxopropanoateNAD+ oxidoreductase (CoA-propanoylating), encoded by RPA3450.
- (S)-3-Hydroxy-3-methylglutaryl-CoA ⇌ 3-Methylglutaconyl-CoA + H2O in the cytosol. (S)-3-Hydroxy-3-methylglutaryl-CoA hydro-lyase, encoded by RPA2145.
- ATP + HCO3- + 3-Methylcrotonyl-CoA ⇌ ADP + 3-Methylglutaconyl-CoA + Orthophosphate in the cytosol. 3-Methylcrotonoyl-CoAcarbon-dioxide ligase (ADP-forming), encoded by RPA2538 and RPA2539.
- FAD + 2-Methylpropanoyl-CoA → FADH2 + 2-Methylprop-2-enoyl-CoA in the cytosol. 2-methylpropanoyl-CoA:(acceptor) 2,3-oxidoreductase, encoded by RPA0480 or RPA0481 or RPA0740 or RPA0816 or RPA0995 or RPA1236 or RPA1612 or RPA1699 or RPA1708 or RPA1709 or RPA1710 or RPA1742 or RPA2137 or RPA3289 or RPA4002 or RPA4553 or RPA4598 or RPA4798 or RPA4799.
- 2-Methylprop-2-enoyl-CoA + H2O ⇌ (S)-3-Hydroxyisobutyryl-CoA in the cytosol. (S)-3-Hydroxyisobutyryl-CoA hydro-lyase, encoded by RPA0484 or RPA0957 or RPA1411 or RPA1758 or RPA1761 or RPA1811 or RPA2316 or RPA3305 or RPA3441 or RPA3453 or RPA3717 or RPA3795 or RPA4321.
- (S)-3-Hydroxyisobutyryl-CoA + H2O → CoA + (S)-3-Hydroxyisobutyrate + 2 H in the cytosol. (S)-3-Hydroxyisobutyryl-CoA hydrolase, encoded by RPA3447.
- FAD + (S)-2-Methylbutanoyl-CoA → FADH2 + 2-Methylbut-2-enoyl-CoA in the cytosol. (S)-2-methylbutanoyl-CoA:acceptor 2,3-oxidoreductase, encoded by RPA0480 or RPA0481 or RPA0740 or RPA0816 or RPA0995 or RPA1236 or RPA1612 or RPA1699 or RPA1708 or RPA1709 or RPA1710 or RPA1742 or RPA2137 or RPA3289 or RPA4002 or RPA4553 or RPA4598 or RPA4798 or RPA4799.
- FAD + 3-Methylbutanoyl-CoA ⇌ FADH2 + 3-Methylcrotonyl-CoA + H in the cytosol. 3-Methylbutanoyl-CoA(acceptor) 2,3-oxidoreductase, encoded by RPA0480 or RPA0481 or RPA0740 or RPA0816 or RPA0995 or RPA1236 or RPA1612 or RPA1614 or RPA1699 or RPA1708 or RPA1709 or RPA1710 or RPA1742 or RPA2137 or RPA3289 or RPA4002 or RPA4553 or RPA4598 or RPA4798 or RPA4799.